A KEGG organism pathway
Organism: Prunus dulcis (almond) (Eukaryotes > Plants > Eudicots > Rose family)
Derived from the reference map by orthology, which does not show that the pathway is active here.
Only part of this genome's gene assignments is listed here. (part 9 of 13)

Further reactions
- 2-Methylpropanoyl-CoA <=> 2-Methylprop-2-enoyl-CoA. 2-Methylpropanoyl-CoA + Acceptor <=> 2-Methylprop-2-enoyl-CoA + Reduced acceptor (R02661, EC 1.3.8.7). Catalysed by acyl-CoA dehydrogenase: 117616725, 117616771.
- 2-Methylprop-2-enoyl-CoA <=> (S)-3-Hydroxyisobutyryl-CoA. 2-Methylprop-2-enoyl-CoA + H2O <=> (S)-3-Hydroxyisobutyryl-CoA (R04224, EC 4.2.1.17). Catalysed by enoyl-CoA hydratase: 117616290.
- (S)-3-Hydroxyisobutyryl-CoA <=> (S)-3-Hydroxyisobutyrate. (S)-3-Hydroxyisobutyryl-CoA + H2O <=> CoA + (S)-3-Hydroxyisobutyrate (R05064, EC 3.1.2.4). Catalysed by 3-hydroxyisobutyryl-CoA hydrolase: 117617421, 117618695, 117619061, 117619501, 117620714, 117620715, 117622150, 117635582.
- (S)-3-Hydroxyisobutyrate <=> (S)-Methylmalonate semialdehyde. (S)-3-Hydroxyisobutyrate + NAD+ <=> (S)-Methylmalonate semialdehyde + NADH + H+ (R05066, EC 1.1.1.31). Catalysed by 3-hydroxyisobutyrate dehydrogenase: 117616580, 117635156; 3-hydroxyisobutyrate/3-hydroxypropionate dehydrogenase: 117624803.
- (S)-Methylmalonate semialdehyde <=> Propanoyl-CoA. (S)-Methylmalonate semialdehyde + CoA + NAD+ <=> Propanoyl-CoA + CO2 + NADH + H+ (R00935, EC 1.2.1.27). Catalysed by malonate-semialdehyde dehydrogenase (acetylating) / methylmalonate-semialdehyde dehydrogenase: 117632012, 117636769, 117637148.
- (S)-Methylmalonate semialdehyde <=> Methylmalonate. (S)-Methylmalonate semialdehyde + NAD+ + H2O <=> Methylmalonate + NADH + H+ (R03869, EC 1.2.1.3). Catalysed by aldehyde dehydrogenase (NAD+): 117615857, 117621190, 117625871, 117628407, 117630060, 117633525; aldehyde dehydrogenase family 7 member A1: 117634377.
- 2-Methylpropanoyl-CoA <=> [Dihydrolipoyllysine-residue (2-methylpropanoyl)transferase] S-(2-methylpropanoyl)dihydrolipoyllysine. 2-Methylpropanoyl-CoA + Enzyme N6-(dihydrolipoyl)lysine <=> CoA + [Dihydrolipoyllysine-residue (2-methylpropanoyl)transferase] S-(2-methylpropanoyl)dihydrolipoyllysine (R02662, EC 2.3.1.168). Catalysed by 2-oxoisovalerate dehydrogenase E2 component (dihydrolipoyl transacylase): 117616757.
- (9Z,12Z,15Z)-Octadecatrienoic acid <=> Phosphatidylcholine. Phosphatidylcholine + H2O <=> 1-Acyl-sn-glycero-3-phosphocholine + (9Z,12Z,15Z)-Octadecatrienoic acid (R07859, EC 3.1.1.4). Catalysed by secretory phospholipase A2: 117613017; TAG lipase / steryl ester hydrolase / phospholipase A2 / LPA acyltransferase: 117634052.
- Phosphatidylcholine <=> Phosphatidate. Phosphatidylcholine + H2O <=> Phosphatidate + Choline (R01310, EC 3.1.4.4). Catalysed by phospholipase D1/2: 117612824, 117614102, 117617080, 117620609, 117622275, 117626209, 117631269, 117631301, 117634447, 117634662, 117634834; phospholipase D3/4: 117622075.
- (9Z,12Z,15Z)-Octadecatrienoic acid <=> Phosphatidylcholine. Phosphatidylcholine + H2O <=> 2-Acyl-sn-glycero-3-phosphocholine + (9Z,12Z,15Z)-Octadecatrienoic acid (R07860, EC 3.1.1.32). Catalysed by phospholipase A1: 117618226, 117619915; phospholipase A1: 117625704, 117630909.
- Phenylpyruvate <=> 2-Hydroxyphenylacetate. Phenylpyruvate + Oxygen <=> 2-Hydroxyphenylacetate + CO2 (R01372, EC 1.13.11.27). Catalysed by 4-hydroxyphenylpyruvate dioxygenase: 117621220.
- Phenylpyruvate <=> 2-Hydroxy-3-phenylpropenoate (R01378, EC 5.3.2.1). Catalysed by phenylpyruvate tautomerase: 117631785, 117632503.
- 2-Phenylacetamide <=> Phenylacetic acid. 2-Phenylacetamide + H2O <=> Phenylacetic acid + Ammonia (R02540, EC 3.5.1.4). Catalysed by amidase: 117632168, 117637387, 117637400, 117638778.
- 3-Fumarylpyruvate <=> Fumarate + Pyruvate. 3-Fumarylpyruvate + H2O <=> Fumarate + Pyruvate (R01085, EC 3.7.1.5). Catalysed by acylpyruvate hydrolase: 117616374.
- L-Phenylalanine <=> Phenethylamine. L-Phenylalanine <=> Phenethylamine + CO2 (R00699, EC 4.1.1.28). Catalysed by aromatic-L-amino-acid/L-tryptophan decarboxylase: 117621945, 117624086, 117624087, 117624088, 117624265, 117624266, 117626583, 117631996, 117637095.
- L-Tyrosine + 3,4-Dihydroxy-L-phenylalanine <=> Dopaquinone. 3,4-Dihydroxy-L-phenylalanine + L-Tyrosine + Oxygen <=> Dopaquinone + 3,4-Dihydroxy-L-phenylalanine + H2O (R02078, EC 1.10.3.1). Catalysed by polyphenol oxidase: 117623914, 117625858, 117625895, 117626364.
- 3-(4-Hydroxyphenyl)pyruvate <=> 2-Hydroxy-3-(4-hydroxyphenyl)propenoate (R03342, EC 5.3.2.1). Catalysed by phenylpyruvate tautomerase: 117631785, 117632503.
- (E)-Phenylacetaldoxime <=> (Z)-Phenylacetaldehyde oxime (R10041, EC 1.14.14.44). Catalysed by phenylacetaldehyde oxime monooxygenase: 117627354, 117628317, 117628484.
- (Z)-Phenylacetaldehyde oxime <=> Phenylacetonitrile. (Z)-Phenylacetaldehyde oxime <=> Phenylacetonitrile + H2O (R07638, EC 1.14.14.44). Catalysed by phenylacetaldehyde oxime monooxygenase: 117627354, 117628317, 117628484.
- Phenylacetonitrile <=> Mandelonitrile. Phenylacetonitrile + [Reduced NADPH---hemoprotein reductase] + Oxygen <=> Mandelonitrile + [Oxidized NADPH---hemoprotein reductase] + H2O (R11733, EC 1.14.14.44). Catalysed by phenylacetaldehyde oxime monooxygenase: 117627354, 117628317, 117628484.
- Mandelonitrile <=> Hydrogen cyanide. Mandelonitrile <=> Hydrogen cyanide + Benzaldehyde (R01767, EC 4.1.2.10). Catalysed by (R)-mandelonitrile lyase: 117614487, 117614647, 117614649, 117615086, 117615220, 117615239, 117615281, 117615325, 117615505, 117617267, 117623911, 117635510.
- Mandelonitrile <=> Prunasin. Prunasin + H2O <=> Mandelonitrile + D-Glucose (R02558, EC 3.2.1.118, 3.2.1.21). Catalysed by beta-glucosidase: 117615897, 117617364, 117624535, 117630028, 117630054, 117630080, 117630138, 117630785, 117631057, 117631085, 117636642, 117636891; beta-glucosidase: 117618618, 117618674, 117619788, 117630301, 117630864, 117631141, 117631167, 117631323, 117631361, 117632218, 117633969, 117634249; beta-glucosidase: 117624675, 117626270, 117627723; prunasin beta-glucosidase: 117630765, 117630766, 117630767, 117630980.
- Prunasin <=> Amygdalin. Prunasin + D-Glucose <=> Amygdalin + H2O (R02985, EC 3.2.1.117, 3.2.1.21). Catalysed by beta-glucosidase: 117615897, 117617364, 117624535, 117630028, 117630054, 117630080, 117630138, 117630785, 117631057, 117631085, 117636642, 117636891; beta-glucosidase: 117618618, 117618674, 117619788, 117630301, 117630864, 117631141, 117631167, 117631323, 117631361, 117632218, 117633969, 117634249; beta-glucosidase: 117624675, 117626270, 117627723; amygdalin beta-glucosidase: 117634173, 117635382.
- Mandelonitrile <=> Prunasin. Mandelonitrile + UDP-glucose <=> Prunasin + UDP (R10638, EC 2.4.1.354). Catalysed by (R)-mandelonitrile beta-glucosyltransferase: 117636363.
- Caffeate <=> Caffeoyl-CoA. ATP + Caffeate + CoA <=> AMP + Diphosphate + Caffeoyl-CoA (R01943, EC 6.2.1.12). Catalysed by 4-coumarate--CoA ligase: 117614813, 117615362, 117618965, 117622148, 117623982, 117631284, 117633499, 117635984.
- Caffeoyl-CoA <=> Eriodictyol chalcone. Caffeoyl-CoA + 3 Malonyl-CoA <=> Eriodictyol chalcone + 4 CoA + 3 CO2 (R07988, EC 2.3.1.74). Catalysed by chalcone synthase: 117615385, 117615386, 117615387.
- Eriodictyol <=> Taxifolin. Eriodictyol + 2-Oxoglutarate + Oxygen <=> Taxifolin + Succinate + CO2 (R03640, EC 1.14.11.9). Catalysed by naringenin 3-dioxygenase: 117633678.
- Taxifolin <=> Quercetin. Taxifolin + 2-Oxoglutarate + Oxygen <=> Quercetin + Succinate + CO2 + H2O (R02160, EC 1.14.20.6). Catalysed by flavonol synthase: 117613713, 117613942, 117628886, 117628896.
- Quercetin <=> Isoquercitrin. Isoquercitrin + H2O <=> Quercetin + beta-D-Glucose (R13065, EC 3.2.1.21). Catalysed by beta-glucosidase: 117618618, 117618674, 117619788, 117630301, 117630864, 117631141, 117631167, 117631323, 117631361, 117632218, 117633969, 117634249; beta-glucosidase: 117624675, 117626270, 117627723.
- Taxifolin <=> Dihydrokaempferol. Dihydrokaempferol + [Reduced NADPH---hemoprotein reductase] + Oxygen <=> Taxifolin + [Oxidized NADPH---hemoprotein reductase] + H2O (R03124, EC 1.14.14.82). Catalysed by flavonoid 3'-monooxygenase: 117627102.
- Dihydrokaempferol <=> cis-3,4-Leucopelargonidin. cis-3,4-Leucopelargonidin + 2-Oxoglutarate + Oxygen <=> Dihydrokaempferol + Succinate + CO2 + H2O (R06540, EC 1.14.20.4). Catalysed by anthocyanidin synthase: 117626968.
- Caffeate <=> Ferulate. S-Adenosyl-L-methionine + Caffeate <=> S-Adenosyl-L-homocysteine + Ferulate (R03366, EC 2.1.1.68). Catalysed by caffeic acid 3-O-methyltransferase / acetylserotonin O-methyltransferase / flavone 3'-O-methyltransferase: 117613038, 117615943, 117617464, 117619155, 117620318, 117625659, 117625687, 117628001.
- Ferulate <=> Feruloyl-CoA. ATP + Ferulate + CoA <=> AMP + Diphosphate + Feruloyl-CoA (R02194, EC 6.2.1.12). Catalysed by 4-coumarate--CoA ligase: 117614813, 117615362, 117618965, 117622148, 117623982, 117631284, 117633499, 117635984.
- 5-Hydroxyferuloyl-CoA <=> 5-Hydroxyconiferaldehyde. 5-Hydroxyferuloyl-CoA + NADPH + H+ <=> 5-Hydroxyconiferaldehyde + CoA + NADP+ (R06569, EC 1.2.1.44). Catalysed by cinnamoyl-CoA reductase: 117620081, 117620745, 117621321, 117621323, 117622111, 117622175, 117626467.
- 5-Hydroxyferuloyl-CoA <=> Sinapoyl-CoA. 5-Hydroxyferuloyl-CoA + S-Adenosyl-L-methionine <=> Sinapoyl-CoA + S-Adenosyl-L-homocysteine (R06578, EC 2.1.1.104). Catalysed by caffeoyl-CoA O-methyltransferase: 117619927, 117634287, 117635064, 117637812.
- Sinapoyl-CoA <=> Sinapoyl aldehyde. Sinapoyl aldehyde + CoA + NADP+ <=> Sinapoyl-CoA + NADPH + H+ (R02220, EC 1.2.1.44). Catalysed by cinnamoyl-CoA reductase: 117620081, 117620745, 117621321, 117621323, 117622111, 117622175, 117626467.
- Ferulate <=> 5-Hydroxyferulic acid. Ferulate + NADPH + H+ + Oxygen <=> 5-Hydroxyferulic acid + NADP+ + H2O (R07440, EC 1.14.13.-). Catalysed by ferulate-5-hydroxylase: 117635935, 117638131.
- 5-Hydroxyferulic acid <=> Sinapate. S-Adenosyl-L-methionine + 5-Hydroxyferulic acid <=> S-Adenosyl-L-homocysteine + Sinapate (R02379, EC 2.1.1.68). Catalysed by caffeic acid 3-O-methyltransferase / acetylserotonin O-methyltransferase / flavone 3'-O-methyltransferase: 117613038, 117615943, 117617464, 117619155, 117620318, 117625659, 117625687, 117628001.
- Sinapate <=> Sinapoyl-CoA. ATP + Sinapate + CoA <=> AMP + Diphosphate + Sinapoyl-CoA (R02221, EC 6.2.1.12). Catalysed by 4-coumarate--CoA ligase: 117614813, 117615362, 117618965, 117622148, 117623982, 117631284, 117633499, 117635984.
- 5-Hydroxyferulic acid <=> 5-Hydroxyferuloyl-CoA. 5-Hydroxyferulic acid + CoA + ATP <=> 5-Hydroxyferuloyl-CoA + AMP + Diphosphate (R06583, EC 6.2.1.12). Catalysed by 4-coumarate--CoA ligase: 117614813, 117615362, 117618965, 117622148, 117623982, 117631284, 117633499, 117635984.
- 4-Coumaryl alcohol <=> p-Hydroxyphenyl lignin (R04007, EC 1.11.1.7). Catalysed by peroxidase: 117612198, 117613872, 117613944, 117614776, 117615010, 117615759, 117616529, 117616573, 117616612, 117618403, 117618493, 117619139, 117619558, 117619997, 117621587, 117622294, 117622369, 117622693, 117623033, 117623370, 117624137, 117624315, 117625808, 117625881, 117626071, 117626401, 117626481, 117626546, 117627714, 117628556, 117628629, 117629341, 117629844, 117630723, 117630966, 117631128, 117631129, 117631315, 117631445, 117631559, 117631636, 117631963, 117632052, 117632357, 117632507, 117632622, 117632860, 117633006, 117633015, 117633056, 117633077, 117633141, 117633142, 117633144, 117633545, 117634582, 117635002, 117635030, 117635150, 117635560, 117635564, 117635998, 117637367, 117637894, 117638404; peroxiredoxin 6: 117614981, 117627585.
- 5-O-Caffeoylshikimic acid <=> Caffeate. 5-O-Caffeoylshikimic acid + H2O <=> Caffeate + Shikimate (R10701, EC 3.1.1.-). Catalysed by caffeoylshikimate esterase: 117622259.
- Coniferyl alcohol <=> Guaiacyl lignin (R02596, EC 1.11.1.7). Catalysed by peroxidase: 117612198, 117613872, 117613944, 117614776, 117615010, 117615759, 117616529, 117616573, 117616612, 117618403, 117618493, 117619139, 117619558, 117619997, 117621587, 117622294, 117622369, 117622693, 117623033, 117623370, 117624137, 117624315, 117625808, 117625881, 117626071, 117626401, 117626481, 117626546, 117627714, 117628556, 117628629, 117629341, 117629844, 117630723, 117630966, 117631128, 117631129, 117631315, 117631445, 117631559, 117631636, 117631963, 117632052, 117632357, 117632507, 117632622, 117632860, 117633006, 117633015, 117633056, 117633077, 117633141, 117633142, 117633144, 117633545, 117634582, 117635002, 117635030, 117635150, 117635560, 117635564, 117635998, 117637367, 117637894, 117638404; peroxiredoxin 6: 117614981, 117627585.
- Sinapyl alcohol <=> Syringyl lignin (R03919, EC 1.11.1.7). Catalysed by peroxidase: 117612198, 117613872, 117613944, 117614776, 117615010, 117615759, 117616529, 117616573, 117616612, 117618403, 117618493, 117619139, 117619558, 117619997, 117621587, 117622294, 117622369, 117622693, 117623033, 117623370, 117624137, 117624315, 117625808, 117625881, 117626071, 117626401, 117626481, 117626546, 117627714, 117628556, 117628629, 117629341, 117629844, 117630723, 117630966, 117631128, 117631129, 117631315, 117631445, 117631559, 117631636, 117631963, 117632052, 117632357, 117632507, 117632622, 117632860, 117633006, 117633015, 117633056, 117633077, 117633141, 117633142, 117633144, 117633545, 117634582, 117635002, 117635030, 117635150, 117635560, 117635564, 117635998, 117637367, 117637894, 117638404; peroxiredoxin 6: 117614981, 117627585.
- 2,3-Bisphospho-D-glycerate <=> 2-Phospho-D-glycerate. 2,3-Bisphospho-D-glycerate + H2O <=> 2-Phospho-D-glycerate + Orthophosphate (R09532, EC 3.1.3.80). Catalysed by multiple inositol-polyphosphate phosphatase / 2,3-bisphosphoglycerate 3-phosphatase: 117619714.
- D-Fructose 6-phosphate <=> D-Fructose 1,6-bisphosphate. Diphosphate + D-Fructose 6-phosphate <=> Orthophosphate + D-Fructose 1,6-bisphosphate (R00764, EC 2.7.1.90). Catalysed by diphosphate-dependent phosphofructokinase: 117621519, 117624441, 117627664.
- D-Ribulose 5-phosphate <=> D-Ribulose. ATP + D-Ribulose <=> ADP + D-Ribulose 5-phosphate (R01526, EC 2.7.1.47). Catalysed by D-ribulokinase: 117615032; D-ribulokinase: 117637364.
- GTP <=> GMP. GTP + H2O <=> GMP + Diphosphate (R00426, EC 3.6.1.9). Catalysed by ectonucleotide pyrophosphatase/phosphodiesterase family member 1/3: 117635585.
- GMP <=> GDP. GDP + H2O <=> GMP + Orthophosphate (R00328, EC 3.6.1.5). Catalysed by apyrase: 117613040, 117632593; apyrase: 117634425.
- GDP <=> GTP. GTP + H2O <=> GDP + Orthophosphate (R00335, EC 3.6.1.5). Catalysed by apyrase: 117613040, 117632593; apyrase: 117634425.
- GTP <=> Guanosine 3'-diphosphate 5'-triphosphate. ATP + GTP <=> AMP + Guanosine 3'-diphosphate 5'-triphosphate (R00429, EC 2.7.6.5). Catalysed by GTP pyrophosphokinase: 117620966, 117631855, 117637707.
- Guanosine 3'-diphosphate 5'-triphosphate <=> Guanosine 3',5'-bis(diphosphate). Guanosine 3'-diphosphate 5'-triphosphate + H2O <=> Guanosine 3',5'-bis(diphosphate) + Orthophosphate (R03409, EC 3.6.1.11). Catalysed by exopolyphosphatase: 117624341.
- GDP <=> GTP. GTP + Pyruvate <=> GDP + Phosphoenolpyruvate (R00430, EC 2.7.1.40). Catalysed by pyruvate kinase: 117614859, 117617049, 117617597, 117624063, 117625747, 117625748, 117628392, 117630123, 117633882, 117638128.
- GTP <=> 3',5'-Cyclic GMP. GTP <=> 3',5'-Cyclic GMP + Diphosphate (R00434, EC 4.6.1.2). Catalysed by phytosulfokine receptor 1: 117625768; leucine-rich repeat receptor-like protein kinase PEPR: 117621106, 117621856; guanylate cyclase: 117617921.
- Guanine <=> GMP. GMP + Diphosphate <=> Guanine + 5-Phospho-alpha-D-ribose 1-diphosphate (R01229, EC 2.4.2.8). Catalysed by hypoxanthine phosphoribosyltransferase: 117612281.
- Guanosine <=> Xanthosine. Guanosine + H2O <=> Xanthosine + Ammonia (R02145, EC 3.5.4.15). Catalysed by guanosine deaminase: 117629777.
- Xanthine <=> Xanthosine 5'-phosphate. Xanthosine 5'-phosphate + Diphosphate <=> Xanthine + 5-Phospho-alpha-D-ribose 1-diphosphate (R02142, EC 2.4.2.8). Catalysed by hypoxanthine phosphoribosyltransferase: 117612281.
- Xanthosine 5'-phosphate <=> Xanthosine. Xanthosine 5'-phosphate + H2O <=> Xanthosine + Orthophosphate (R02719, EC 3.1.3.5). Catalysed by 5'/3'-nucleotidase: 117615607, 117623170, 117633858.
- 1,7-Dimethylxanthine <=> 1,7-Dimethyluric acid. 1,7-Dimethylxanthine + Oxygen + H2O <=> 1,7-Dimethyluric acid + Hydrogen peroxide (R07977, EC 1.17.3.2). Catalysed by xanthine dehydrogenase/oxidase: 117624343.
- dGTP <=> dGMP. dGTP + H2O <=> dGMP + Diphosphate (R01855, EC 3.6.1.-). Catalysed by XTP/dITP diphosphohydrolase: 117615008, 117616212.
- Deoxyguanosine <=> dGMP. dGMP + H2O <=> Deoxyguanosine + Orthophosphate (R01968, EC 3.1.3.5, 3.1.3.89). Catalysed by 5'/3'-nucleotidase: 117615607, 117623170, 117633858; 5'-deoxynucleotidase: 117627404, 117637391.
- Dihydrofolate <=> Folate. Dihydrofolate + NAD+ <=> Folate + NADH + H+ (R02235, EC 1.5.1.3). Catalysed by dihydrofolate reductase / thymidylate synthase: 117636448.
- Folate <=> Tetrahydrofolate. Tetrahydrofolate + 2 NAD+ <=> Folate + 2 NADH + 2 H+ (R00937, EC 1.5.1.3). Catalysed by dihydrofolate reductase / thymidylate synthase: 117636448.
- Tetrahydrofolate <=> 10-Formyltetrahydrofolate. 10-Formyltetrahydrofolate + H2O <=> Formate + Tetrahydrofolate (R00944, EC 3.5.1.10). Catalysed by formyltetrahydrofolate deformylase: 117627059.
- Folinic acid <=> 5,10-Methenyltetrahydrofolate. ATP + Folinic acid + H+ <=> ADP + Orthophosphate + 5,10-Methenyltetrahydrofolate (R02301, EC 6.3.3.2). Catalysed by 5-formyltetrahydrofolate cyclo-ligase: 117616797, 117628745, 117637585.
- Tetrahydrofolate <=> 10-Formyltetrahydrofolate. L-Methionyl-tRNA + 10-Formyltetrahydrofolate <=> Tetrahydrofolate + N-Formylmethionyl-tRNA (R03940, EC 2.1.2.9). Catalysed by methionyl-tRNA formyltransferase: 117622288.
- Tetrahydrofolate <=> 5,10-Methenyltetrahydrofolate. 5'-Phosphoribosylglycinamide + 5,10-Methenyltetrahydrofolate + H2O <=> 5'-Phosphoribosyl-N-formylglycinamide + Tetrahydrofolate (R04326, EC 2.1.2.2). Catalysed by phosphoribosylglycinamide formyltransferase: 117625861.
- Folate <=> Tetrahydrofolate. Tetrahydrofolate + 2 NADP+ <=> Folate + 2 NADPH + 2 H+ (R00940, EC 1.5.1.3). Catalysed by dihydrofolate reductase / thymidylate synthase: 117636448.
- Dihydrofolate <=> Folate. Dihydrofolate + NADP+ <=> Folate + NADPH + H+ (R02236, EC 1.5.1.3). Catalysed by dihydrofolate reductase / thymidylate synthase: 117636448.
- Thiosulfate <=> Sulfite. Thiosulfate + Cyanide ion <=> Sulfite + Thiocyanate (R01931, EC 2.8.1.1). Catalysed by thiosulfate/3-mercaptopyruvate sulfurtransferase: 117624482.
- Sulfate <=> Adenylyl sulfate. ADP + Sulfate <=> Orthophosphate + Adenylyl sulfate (R00530, EC 2.7.7.5). Catalysed by sulfate adenylyltransferase (ADP) / adenylylsulfatase: 117627878.
- ADP <=> AMP. ADP + H2O <=> AMP + Orthophosphate (R00122, EC 3.6.1.5). Catalysed by apyrase: 117613040, 117632593; apyrase: 117634425.
- AMP <=> Adenosine. ATP + Adenosine <=> ADP + AMP (R00185, EC 2.7.1.20). Catalysed by adenosine kinase: 117620089, 117629862.
- AMP <=> Adenine. AMP + Diphosphate <=> Adenine + 5-Phospho-alpha-D-ribose 1-diphosphate (R00190, EC 2.4.2.7). Catalysed by adenine phosphoribosyltransferase: 117616421, 117621583, 117627753.
- ATP <=> AMP. ATP + H2O <=> AMP + Diphosphate (R00087, EC 3.6.1.9). Catalysed by ectonucleotide pyrophosphatase/phosphodiesterase family member 1/3: 117635585.
- dATP <=> dADP. dATP + Pyruvate <=> dADP + Phosphoenolpyruvate (R01138, EC 2.7.1.40). Catalysed by pyruvate kinase: 117614859, 117617049, 117617597, 117624063, 117625747, 117625748, 117628392, 117630123, 117633882, 117638128.
- dADP <=> dAMP. ATP + dAMP <=> ADP + dADP (R01547, EC 2.7.4.3). Catalysed by adenylate kinase: 117617038, 117620869, 117627771, 117629784, 117630833, 117636054; adenylate kinase: 117632688, 117637423.
- dAMP <=> Deoxyadenosine. dAMP + H2O <=> Deoxyadenosine + Orthophosphate (R02088, EC 3.1.3.5, 3.1.3.89). Catalysed by 5'/3'-nucleotidase: 117615607, 117623170, 117633858; 5'-deoxynucleotidase: 117627404, 117637391.
- Sulfate <=> Adenylyl sulfate. Adenylyl sulfate + H2O <=> AMP + Sulfate (R00531, EC 3.6.2.1). Catalysed by sulfate adenylyltransferase (ADP) / adenylylsulfatase: 117627878.
- Sulfite <=> Sulfate. Sulfite + Oxygen + H2O <=> Sulfate + Hydrogen peroxide (R00533, EC 1.8.3.1). Catalysed by sulfite oxidase: 117616545, 117621129.
- S-Sulfanylglutathione <=> Sulfite. S-Sulfanylglutathione + Oxygen + H2O <=> Glutathione + Sulfite (R08678, EC 1.13.11.18). Catalysed by sulfur dioxygenase: 117622950.
- L-Methionine <=> Methanethiol. L-Methionine + H2O <=> Methanethiol + Ammonia + 2-Oxobutanoate (R00654, EC 4.4.1.11). Catalysed by methionine-gamma-lyase: 117627712.
- L-Methionine <=> 4-Methylthio-2-oxobutanoic acid. L-Methionine + Indolepyruvate <=> 4-Methylthio-2-oxobutanoic acid + L-Tryptophan (R12055, EC 2.6.1.-). Catalysed by aromatic aminotransferase: 117612677, 117620943.
- Phytyl diphosphate <=> Geranylgeranyl diphosphate. Geranylgeranyl diphosphate + 3 H+ + 3 NADPH <=> Phytyl diphosphate + 3 NADP+ (R02063, EC 1.3.1.83). Catalysed by geranylgeranyl diphosphate/geranylgeranyl-bacteriochlorophyllide a reductase: 117627412, 117631371.
- 1-(5'-Phosphoribosyl)-5-amino-4-imidazolecarboxamide <=> 5-Amino-4-imidazolecarboxyamide. 1-(5'-Phosphoribosyl)-5-amino-4-imidazolecarboxamide + Diphosphate <=> 5-Amino-4-imidazolecarboxyamide + 5-Phospho-alpha-D-ribose 1-diphosphate (R04378, EC 2.4.2.7). Catalysed by adenine phosphoribosyltransferase: 117616421, 117621583, 117627753.
- IMP <=> Hypoxanthine. IMP + Diphosphate <=> Hypoxanthine + 5-Phospho-alpha-D-ribose 1-diphosphate (R01132, EC 2.4.2.8). Catalysed by hypoxanthine phosphoribosyltransferase: 117612281.
- Dimethylallyl diphosphate <=> tRNA containing 6-isopentenyladenosine. Dimethylallyl diphosphate + tRNA adenine <=> Diphosphate + tRNA containing 6-isopentenyladenosine (R01122, EC 2.5.1.75). Catalysed by tRNA dimethylallyltransferase: 117624228, 117632957.
- Dimethylallyl diphosphate <=> Isopentenyladenosine-5'-triphosphate. Dimethylallyl diphosphate + ATP <=> Isopentenyladenosine-5'-triphosphate + Diphosphate (R08051, EC 2.5.1.112). Catalysed by adenylate dimethylallyltransferase (cytokinin synthase): 117613518, 117614824, 117615577, 117628853, 117638196.
- Isopentenyladenosine-5'-triphosphate <=> trans-Zeatin riboside triphosphate. Isopentenyladenosine-5'-triphosphate + [Reduced NADPH---hemoprotein reductase] + Oxygen <=> trans-Zeatin riboside triphosphate + [Oxidized NADPH---hemoprotein reductase] + H2O (R08053). Catalysed by cytokinin trans-hydroxylase: 117622860.
- 3-Methyl-2-oxobutanoic acid <=> [Dihydrolipoyllysine-residue (2-methylpropanoyl)transferase] S-(2-methylpropanoyl)dihydrolipoyllysine. 3-Methyl-2-oxobutanoic acid + Enzyme N6-(lipoyl)lysine <=> [Dihydrolipoyllysine-residue (2-methylpropanoyl)transferase] S-(2-methylpropanoyl)dihydrolipoyllysine + CO2 (R01701, EC 1.2.4.4). Catalysed by 2-oxoisovalerate dehydrogenase E1 component subunit alpha: 117624094; 2-oxoisovalerate dehydrogenase E1 component subunit beta: 117630026.
- 2-Oxobutanoate <=> 2-(alpha-Hydroxypropyl)thiamine diphosphate. 2-Oxobutanoate + Thiamin diphosphate <=> 2-(alpha-Hydroxypropyl)thiamine diphosphate + CO2 (R10996, EC 1.2.4.4). Catalysed by 2-oxoisovalerate dehydrogenase E1 component subunit alpha: 117624094; 2-oxoisovalerate dehydrogenase E1 component subunit beta: 117630026.
- 2-(alpha-Hydroxypropyl)thiamine diphosphate <=> Enzyme N6-(S-propyldihydrolipoyl)lysine. 2-(alpha-Hydroxypropyl)thiamine diphosphate + Enzyme N6-(lipoyl)lysine <=> Enzyme N6-(S-propyldihydrolipoyl)lysine + Thiamin diphosphate (R10997, EC 1.2.4.4). Catalysed by 2-oxoisovalerate dehydrogenase E1 component subunit alpha: 117624094; 2-oxoisovalerate dehydrogenase E1 component subunit beta: 117630026.
- (S)-3-Methyl-2-oxopentanoic acid <=> [Dihydrolipoyllysine-residue (2-methylpropanoyl)transferase] S-(2-methylbutanoyl)dihydrolipoyllysine. (S)-3-Methyl-2-oxopentanoic acid + Enzyme N6-(lipoyl)lysine <=> [Dihydrolipoyllysine-residue (2-methylpropanoyl)transferase] S-(2-methylbutanoyl)dihydrolipoyllysine + CO2 (R04225, EC 1.2.4.4). Catalysed by 2-oxoisovalerate dehydrogenase E1 component subunit alpha: 117624094; 2-oxoisovalerate dehydrogenase E1 component subunit beta: 117630026.
- (S)-2-Methylbutanoyl-CoA <=> [Dihydrolipoyllysine-residue (2-methylpropanoyl)transferase] S-(2-methylbutanoyl)dihydrolipoyllysine. (S)-2-Methylbutanoyl-CoA + Enzyme N6-(dihydrolipoyl)lysine <=> CoA + [Dihydrolipoyllysine-residue (2-methylpropanoyl)transferase] S-(2-methylbutanoyl)dihydrolipoyllysine (R03174, EC 2.3.1.168). Catalysed by 2-oxoisovalerate dehydrogenase E2 component (dihydrolipoyl transacylase): 117616757.
- alpha-D-Glucose <=> D-Fructose (R00878, EC 5.3.1.5). Catalysed by xylose isomerase: 117612694, 117634738.
- D-Fructose <=> D-Fructose 6-phosphate. ATP + D-Fructose <=> ADP + D-Fructose 6-phosphate (R00760, EC 2.7.1.1, 2.7.1.4). Catalysed by hexokinase: 117615931, 117621533, 117624487, 117633717; fructokinase: 117617953, 117618974, 117620694, 117621457, 117636730.
- D-Fructose 1-phosphate <=> Glycerone phosphate. D-Fructose 1-phosphate <=> Glycerone phosphate + D-Glyceraldehyde (R02568, EC 4.1.2.13). Catalysed by fructose-bisphosphate aldolase, class I: 117626235, 117629903, 117633002, 117633664, 117633665, 117633725, 117636924.
- alpha-D-Glucose <=> beta-D-Glucose (R01602, EC 5.1.3.3). Catalysed by aldose 1-epimerase: 117622510, 117626957, 117628091.
- beta-D-Glucose <=> beta-D-Glucose 6-phosphate. ATP + beta-D-Glucose <=> ADP + beta-D-Glucose 6-phosphate (R01600, EC 2.7.1.1). Catalysed by hexokinase: 117615931, 117621533, 117624487, 117633717.
- CTP <=> CMP. CTP + H2O <=> CMP + Diphosphate (R00515, EC 3.6.1.9). Catalysed by ectonucleotide pyrophosphatase/phosphodiesterase family member 1/3: 117635585.
- CMP <=> Cytidine. CMP + H2O <=> Cytidine + Orthophosphate (R00511, EC 3.1.3.5, 3.1.3.91). Catalysed by 5'/3'-nucleotidase: 117615607, 117623170, 117633858; 7-methylguanosine nucleotidase: 117620151.
- Cytidine <=> Uridine. Cytidine + H2O <=> Uridine + Ammonia (R01878, EC 3.5.4.5). Catalysed by cytidine deaminase: 117636020.
- Uridine <=> Uracil. Uridine + H2O <=> Uracil + D-Ribose (R01080, EC 3.2.2.3). Catalysed by uridine nucleosidase: 117633733, 117634637.
- Malonate <=> Malonyl-CoA. ATP + Malonate + CoA <=> AMP + Diphosphate + Malonyl-CoA (R12300, EC 6.2.1.76, 6.2.1.-). Catalysed by malonyl-CoA/methylmalonyl-CoA synthetase: 117621239.
- Uracil <=> Pseudouridine 5'-phosphate. Uracil + D-Ribose 5-phosphate <=> Pseudouridine 5'-phosphate + H2O (R01055, EC 4.2.1.70). Catalysed by pseudouridylate synthase: 117626674.
- CMP <=> Cytidine. ATP + Cytidine <=> ADP + CMP (R00513, EC 2.7.1.48). Catalysed by uridine kinase: 117615360, 117621352, 117622452, 117627248, 117629902.
- CMP <=> Cytidine. UTP + Cytidine <=> UDP + CMP (R00516). Catalysed by uridine kinase: 117615360, 117621352, 117622452, 117627248, 117629902.
- CMP <=> Cytidine. GTP + Cytidine <=> GDP + CMP (R00517, EC 2.7.1.48). Catalysed by uridine kinase: 117615360, 117621352, 117622452, 117627248, 117629902.
- CMP <=> Cytidine. dATP + Cytidine <=> dADP + CMP (R01548). Catalysed by uridine kinase: 117615360, 117621352, 117622452, 117627248, 117629902.
- CMP <=> Cytidine. dGTP + Cytidine <=> dGDP + CMP (R02091). Catalysed by uridine kinase: 117615360, 117621352, 117622452, 117627248, 117629902.
- CMP <=> Cytidine. dCTP + Cytidine <=> dCDP + CMP (R02371). Catalysed by uridine kinase: 117615360, 117621352, 117622452, 117627248, 117629902.
- CMP <=> Cytidine. dUTP + Cytidine <=> dUDP + CMP (R02372). Catalysed by uridine kinase: 117615360, 117621352, 117622452, 117627248, 117629902.
- CTP <=> CDP. CTP + H2O <=> CDP + Orthophosphate (R00569, EC 3.6.1.5). Catalysed by apyrase: 117613040, 117632593; apyrase: 117634425.
- CDP <=> CMP. ATP + CMP <=> ADP + CDP (R00512, EC 2.7.4.14). Catalysed by UMP-CMP kinase: 117617178, 117618740, 117622779, 117637145.
- CDP <=> CMP. CDP + H2O <=> CMP + Orthophosphate (R00514, EC 3.6.1.5). Catalysed by apyrase: 117613040, 117632593; apyrase: 117634425.
- dCTP <=> dCMP. dCTP + H2O <=> dCMP + Diphosphate (R01668, EC 3.6.1.12). Catalysed by dCTP diphosphatase: 117615292, 117628500, 117637846.
- UTP <=> UDP. UTP + H2O <=> UDP + Orthophosphate (R00159, EC 3.6.1.5). Catalysed by apyrase: 117613040, 117632593; apyrase: 117634425.
- dUDP <=> dUMP. ATP + dUMP <=> ADP + dUDP (R02098, EC 2.7.4.9). Catalysed by dTMP kinase: 117622146, 117623574.
- dUMP <=> dCMP. dCMP + H2O <=> dUMP + Ammonia (R01663, EC 3.5.4.12). Catalysed by dCMP deaminase: 117628261.

The pathway described above: Metabolic pathways - Prunus dulcis (almond)
KEGG pathway pdul01100
